# De Novo Triacylglycerol Biosynthesis TG(16:0/18:4(6Z,9Z,12Z,15Z)/20:3(8Z,11Z,14Z)) (SMP0089319, PW090339)

Organism: Rattus norvegicus
Category: Metabolic

## Reactions and transport
1. NADH + Dihydroxyacetone phosphate + Hydrogen Ion => NAD + Glycerol 3-phosphate; enzyme: Glycerol-3-phosphate dehydrogenase [NAD(+)], cytoplasmic (Gpd1l)
2. Palmityl-CoA + Glycerol 3-phosphate => Coenzyme A + LPA(16:0/0:0); enzyme: Glycerol-3-phosphate acyltransferase 2, mitochondrial (Gpat2)
3. Transport: LPA(16:0/0:0) [Mitochondrial Outer Membrane] => LPA(16:0/0:0) [Endoplasmic Reticulum Membrane]
4. LPA(16:0/0:0) + Stearidonoyl-CoA => Coenzyme A + PA(16:0/18:4(6Z,9Z,12Z,15Z)); enzyme: 1-acylglycerol-3-phosphate O-acyltransferase 1
5. PA(16:0/18:4(6Z,9Z,12Z,15Z)) + Water => DG(16:0/18:4(6Z,9Z,12Z,15Z)/0:0) + Phosphate; enzyme: Lipin 2
6. DG(16:0/18:4(6Z,9Z,12Z,15Z)/0:0) + Dihomo-gamma-Linolenoyl-CoA => Coenzyme A + TG(16:0/18:4(6Z,9Z,12Z,15Z)/20:3(8Z,11Z,14Z)); enzyme: Diacylglycerol O-acyltransferase (Dgat1)

## Linked pathways
Glycolysis via Dihydroxyacetone phosphate

## Proteins
Glycerol-3-phosphate dehydrogenase [NAD(+)] (Gpd1l, D3ZAP9); Glycerol-3-phosphate acyltransferase 2, mitochondrial (Gpat2, D3ZI76); 1-acylglycerol-3-phosphate O-acyltransferase 1; Lipin 2; Diacylglycerol O-acyltransferase 1 (Dgat1, Q9ERM3)

## Metabolites
Coenzyme A; DG(16:0/18:4(6Z,9Z,12Z,15Z)/0:0); Dihomo-gamma-Linolenoyl-CoA; Dihydroxyacetone phosphate; Glycerol 3-phosphate; Hydrogen Ion; LPA(16:0/0:0); NAD; NADH; PA(16:0/18:4(6Z,9Z,12Z,15Z)); Palmityl-CoA; Phosphate; Stearidonoyl-CoA; TG(16:0/18:4(6Z,9Z,12Z,15Z)/20:3(8Z,11Z,14Z)); Water

## Description
A triglyceride (TG, triacylglycerol, TAG, or triacylglyceride) is an ester derived from glycerol and three fatty acids. Triglycerides are the main constituents of body fat in humans and other animals, as well as vegetable fat. They are also present in the blood to enable the bidirectional transference of adipose fat and blood glucose from the liver, and are a major component of human skin oils (Wikipedia). De novo biosynthesis of triglycerides is also known as the phosphatidic acid pathway, and it is mainly associated with the liver and adipose tissue. All membrane-localized enzymes are coloured dark green in the image. First, dihydroxyacetone phosphate (or glycerone phosphate) from glycolysis is used by the cytosolic enzyme glycerol-3-phosphate dehydrogenase [NAD(+)] to synthesize sn-glycerol 3-phosphate. Second, the mitochondrial outer membrane enzyme glycerol-3-phosphate acyltransferase esterifies an acyl-group to the sn-1 position of sn-glycerol 3-phosphate to form 1-acyl-sn-glycerol 3-phosphate (lysophosphatidic acid or LPA). The next three steps are localized to the endoplasmic reticulum membrane. The enzyme 1-acyl-sn-glycerol-3-phosphate acyltransferase converts LPA into phosphatidic acid (1,2-diacyl-sn-glycerol 3-phosphate) by esterifying an acyl-group to the sn-2 position of the glycerol backbone. Next, magnesium-dependent phosphatidate phosphatase catalyzes the conversion of phosphatidic acid into diacylglycerol. Last, the enzyme diacylglycerol O-acyltransferase synthesizes triacylglycerol from diacylglycerol and a fatty acyl-CoA.